A KEGG organism pathway
Organism: Pseudochaenichthys georgianus (South Georgia icefish) (Eukaryotes > Animals > Fishes > other Teleostei)
Derived from the reference map by orthology, which does not show that the pathway is active here.

Reactions
Sulfate => Adenylyl sulfate. ATP + Sulfate <=> Diphosphate + Adenylyl sulfate (R00529, EC 2.7.7.4). Catalysed by 3'-phosphoadenosine 5'-phosphosulfate synthase: papss1 (117452865), 117460183.
Adenylyl sulfate => 3'-Phosphoadenylyl sulfate. ATP + Adenylyl sulfate <=> ADP + 3'-Phosphoadenylyl sulfate (R00509, EC 2.7.1.25). Catalysed by 3'-phosphoadenosine 5'-phosphosulfate synthase: papss1, 117460183.

Name of this pathway: Sulfur cycle - Pseudochaenichthys georgianus (South Georgia icefish)
KEGG pathway pgeo01320
Class: Pathway map
